1911679.3 (emmamglass/ProbioticsAndWomensHealth): Glycerophospholipid metabolism
Organism: Veillonella infantium
12 reactions and 10 genes.
The model file names no subsystems; reactions are grouped by the subsystem or pathway that their identifiers have in BiGG, VMH, KEGG or MetaCyc, so a group may be only a fragment of its pathway.
The model names genes by KEGG entries, such as lst:LSS_02669. These are probably homologs, not this organism's own genes.

1. Phsophatidyl-L-serine carboxy-lyase, EC 4.1.1.65
   ps_BS + H+ ⇌ CO2 + Phosphatidylethanolamine  (cytosol)
   Genes: lst:LSS_02669 or vdn:NCTC11831_00843

2. Phosphatidylethanolamine phosphatidohydrolase, EC 3.1.4.4
   H2O + Phosphatidylethanolamine ⇌ H+ + Aminoethanol + 1,2-diacyl-sn-glycerol 3-phosphate  (cytosol)
   Genes: fsi:Flexsi_0525

3. CTP:phosphatidate cytidyltransferase, EC 2.7.7.41
   CTP + 1,2-diacyl-sn-glycerol 3-phosphate ⇌ CDP-diacylglycerol + PPi  (cytosol)
   Genes: vdn:NCTC11831_01083

4. Phosphatidylcholine phosphatidohydrolase, EC 3.1.4.4
   Lecithin + H2O ⇌ Choline + H+ + 1,2-diacyl-sn-glycerol 3-phosphate  (cytosol)
   Genes: fsi:Flexsi_0525

5. CDPethanolamine:1,2-diacylglycerol ethanolaminephosphotransferase, EC 2.7.8.1
   CDPethanolamine + 1,2-Diacyl-sn-glycerol ⇌ CMP + H+ + Phosphatidylethanolamine  (cytosol)

6. S-adenosylmethionine:diacylglycerylhomoserine N-methyltransferase (diacylglyceryl-N,N,N-trimethylhomoserine-forming)
   DGHS + 3 S-Adenosyl-L-methionine ⇌ DGTS + 3 S-Adenosyl-homocysteine + 3 H+  (cytosol)
   Genes: six:BSY16_4387 or rpc:RPC_1275

7. 1.1.1.8-RXN, EC 1.1.1.94
   Glycerol-3-phosphate + NAD ⇌ NADH + H+ + Glycerone-phosphate  (cytosol)
   Genes: vdn:NCTC11831_01112

8. Glycerol-3-Phosphate Dehydrogenase (Nad(P)+)-(Nadp), EC 1.1.1.94
   NADP + Glycerol-3-phosphate ⇌ NADPH + H+ + Glycerone-phosphate  (cytosol)
   Genes: vdn:NCTC11831_01112

9. RXN-6841, EC 1.1.5.3, 1.1.99.5
   FAD + Glycerol-3-phosphate ⇌ Glycerone-phosphate + FADH2  (cytosol)
   Genes: pmo:Pmob_0283

10. Phosphatidylglycerophosphate phosphohydrolase, EC 3.1.3.27
   Phosphatidylglycerophosphate + H2O ⇌ Phosphate + Phosphatidylglycerol  (cytosol)
   Genes: bcl:ABC3193

11. cardiolipin synthase, EC 2.7.8.-
   2 Phosphatidylglycerol ⇌ Glycerol + Cardiolipin  (cytosol)
   Genes: xph:XppCFBP6546_13635

12. CTP:sn-glycerol-3-phosphate cytidylyltransferase, EC 2.7.7.39
   CTP + Glycerol-3-phosphate ⇌ PPi + CDPglycerol  (cytosol)

Genes: lst:LSS_02669, vdn:NCTC11831_00843, xph:XppCFBP6546_13635, six:BSY16_4387, rpc:RPC_1275, vdn:NCTC11831_01112, bcl:ABC3193, vdn:NCTC11831_01083, pmo:Pmob_0283, fsi:Flexsi_0525